One subsystem of Path2Models BMID000000141503, a genome-scale metabolic model of Methanococcoides burtonii (strain DSM 6242): 1 reaction and 4 genes.
The model assigns no subsystems; reactions are grouped by the KEGG pathway of their KEGG reaction, so a group may be only a fragment of its pathway. Arrows are two-way because the pipeline did not curate directions.

1. (1S,2R)-1-C-(indol-3-yl)glycerol 3-phosphate D-glyceraldehyde-3-phosphate-lyase, EC 4.1.2.8, 4.2.1.20
   indole + D-glyceraldehyde 3-phosphate <-> (1S,2R)-1-C-(indol-3-yl)glycerol 3-phosphate(2-)  (intracellular)
   Genes: trpA or MetaCyc_GHBZ_113_MONOMER or MetaCyc_GHBZ_114_MONOMER or MetaCyc_GHBZ_1121_MONOMER

Subsystem: Benzoxazinoid biosynthesis